Phenylalanine, tyrosine and tryptophan biosynthesis in Gardnerella vaginalis ATCC 14018 = JCM 11026
Subsystem of 585528.11 (emmamglass/bacterialvaginosis_interactions), a genome-scale metabolic model of Gardnerella vaginalis ATCC 14018 = JCM 11026. It holds 14 reactions and 12 genes.
The model file names no subsystems; reactions are grouped by the subsystem or pathway that their identifiers have in BiGG, VMH, KEGG or MetaCyc, so a group may be only a fragment of its pathway.
The model names genes by KEGG entries, such as daa:AKL17_1428. These are probably homologs, not this organism's own genes.

1. ANPRT (rxn38274_c), EC 2.4.2.18
   Anthranilate + PRPP → N-5-phosphoribosyl-anthranilate + PPi + H+  (cytosol)
   Genes: daa:AKL17_1428

2. N-(5-Phospho-beta-D-ribosyl)anthranilate ketol-isomerase (rxn02508_c), EC 5.3.1.24
   N-5-phosphoribosyl-anthranilate ⇌ 1-(2-carboxyphenylamino)-1-deoxyribulose 5-phosphate  (cytosol)

3. 1-(2-Carboxyphenylamino)-1-Deoxy-D-Ribulose-5-Phosphate Carboxy-Lyase(Cyclizing) (rxn02507_c), EC 4.1.1.48
   1-(2-carboxyphenylamino)-1-deoxyribulose 5-phosphate + H+ → H2O + CO2 + Indoleglycerol phosphate  (cytosol)

4. L-Arogenate hydro-lyase (decarboxylating) (rxn19253_c), EC 4.2.1.51, 4.2.1.91
   Pretyrosine + H+ → H2O + CO2 + L-Phenylalanine  (cytosol)
   Genes: bbay:A4V04_08065 or gvg:HMPREF0421_21122 or vbr:A6E01_16510

5. Shikimate 5-Dehydrogenase (rxn27110_c), EC 1.1.1.25, 1.1.1.282
   Shikimate + NADP ⇌ NADPH + H+ + 3-Dehydroshikimate  (cytosol)
   Genes: gvg:HMPREF0421_20764

6. 3-DEHYDROQUINATE-DEHYDRATASE-RXN (rxn30580_c), EC 4.2.1.10
   5-Dehydroquinate ⇌ 3-Dehydroshikimate + H2O  (cytosol)
   Genes: gvg:HMPREF0421_21085

7. ATP:shikimate 3-phosphotransferase (rxn38710_c), EC 2.7.1.71
   ATP + Shikimate ⇌ ADP + H+ + 3-phosphoshikimate  (cytosol)
   Genes: gvg:HMPREF0421_21086

8. 3-Phosphoshikimate 1-Carboxyvinyltransferase (rxn33166_c), EC 2.5.1.19
   3-phosphoshikimate + Phosphoenolpyruvate → Phosphate + 5-O--1-Carboxyvinyl-3-phosphoshikimate  (cytosol)
   Genes: gvg:HMPREF0421_20573

9. Chorismate Synthase (rxn32460_c), EC 4.2.3.5
   5-O--1-Carboxyvinyl-3-phosphoshikimate → Phosphate + Chorismate  (cytosol)
   Genes: gvg:HMPREF0421_21087

10. Chorismate Mutase (rxn33299_c), EC 5.4.99.5
   Chorismate → Prephenate  (cytosol)
   Genes: gvg:HMPREF0421_20057 or gvg:HMPREF0421_21122

11. Prephenate Dehydratase (rxn33346_c), EC 4.2.1.51, 4.2.1.91
   H+ + Prephenate → H2O + CO2 + Phenylpyruvate  (cytosol)
   Genes: bbay:A4V04_08065 or gvg:HMPREF0421_21122 or vbr:A6E01_16510

12. Prephenate Dehydrogenase (rxn33078_c), EC 1.3.1.12
   NAD + Prephenate → NADH + CO2 + p-hydroxyphenylpyruvate  (cytosol)
   Genes: gvg:HMPREF0421_21121

13. Dahpsyn-Rxn.N (rxn38069_c), EC 2.5.1.54, 4.1.2.15
   H2O + Phosphoenolpyruvate + D-Erythrose4-phosphate → Phosphate + DAHP  (cytosol)
   Genes: gvg:HMPREF0421_20347

14. 3-Dehydroquinate-Synthase-Rxn.D (rxn32559_c), EC 4.2.3.4
   DAHP → Phosphate + 5-Dehydroquinate  (cytosol)
   Genes: gvg:HMPREF0421_21086

Genes: gvg:HMPREF0421_20057, gvg:HMPREF0421_21122, daa:AKL17_1428, gvg:HMPREF0421_21087, bbay:A4V04_08065, vbr:A6E01_16510, gvg:HMPREF0421_21085, gvg:HMPREF0421_20764, gvg:HMPREF0421_20573, gvg:HMPREF0421_21086, gvg:HMPREF0421_21121, gvg:HMPREF0421_20347